One subsystem of ModelinRefCondition_dudp (SystemsBioinformatics/cbmpy), a genome-scale metabolic model of an organism or community that the file does not name: 11 reactions.
The model file names no subsystems; reactions are grouped by the subsystem or pathway that their identifiers have in BiGG, VMH, KEGG or MetaCyc, so a group may be only a fragment of its pathway.

1. iron (II) transport via ABC system (periplasm)
   ATP [cytosol] + H2O [cytosol] + Fe2+ [periplasm] => ADP [cytosol] + H+ [cytosol] + Phosphate [cytosol] + Fe2+ [cytosol]

2. Cobalt (Co+2) ABC transporter (periplasm)
   ATP [cytosol] + H2O [cytosol] + Co2+ [cytosol] => ADP [cytosol] + H+ [cytosol] + Phosphate [cytosol] + Co2+ [periplasm]

3. sulfate transport via ABC system (periplasm), EC 3.6.3.25
   ATP [cytosol] + H2O [cytosol] + Sulfate [periplasm] => ADP [cytosol] + H+ [cytosol] + Phosphate [cytosol] + Sulfate [cytosol]

4. sodium transport out via proton antiport (cytoplasm to periplasm)
   H+ [periplasm] + Sodium [cytosol] <=> H+ [cytosol] + Sodium [periplasm]

5. phosphate transport via ABC system (uptake, periplasm), EC 3.6.3.27
   ATP [cytosol] + H2O [cytosol] + Phosphate [periplasm] => ADP [cytosol] + H+ [cytosol] + 2 Phosphate [cytosol]

6. ammonia ireversible transport (periplasm)
   H+ [periplasm] + Ammonium [periplasm] => H+ [cytosol] + Ammonium [cytosol]

7. calcium (Ca+2) transport out via proton antiport (periplasm)
   H+ [periplasm] + Calcium [cytosol] => H+ [cytosol] + Calcium [periplasm]

8. magnesium (+2) transport in via P-type Atpase
   ATP [cytosol] + H2O [cytosol] + magnesium [periplasm] => ADP [cytosol] + H+ [cytosol] + Phosphate [cytosol] + magnesium [cytosol]

9. molybdate transport via ABC system (periplasm), EC 3.6.3.29
   ATP [cytosol] + H2O [cytosol] + Molybdate [periplasm] => ADP [cytosol] + H+ [cytosol] + Phosphate [cytosol] + Molybdate [cytosol]

10. Zinc (Zn+2) ABC transporter (periplasm), EC 3.6.3.5
   ATP [cytosol] + H2O [cytosol] + Zinc [cytosol] => ADP [cytosol] + H+ [cytosol] + Phosphate [cytosol] + Zinc [periplasm]

11. zinc (Zn+2) transport via ABC system (periplasm), EC 3.6.3.5
   ATP [cytosol] + H2O [cytosol] + Zinc [periplasm] => ADP [cytosol] + H+ [cytosol] + Phosphate [cytosol] + Zinc [cytosol]

Subsystem: Inorganic Ion Transport and Metabolism